Gut microbiome atlas model msp_0825: Reactions with no subsystem (part 1 of 3)
Organism: Firmicutes bacterium CAG:791 (metagenomic species pangenome msp_0825)
469 reactions.

- 2 Melitose <=> Sucrose + 1F-alpha-D-Galactosylraffinose in the cytosol. Raffinose:raffinose alpha-D-galactosyltransferase (EC 2.4.1.166), no gene assigned.
- Phosphate + PPi => H2O + Triphosphate in the cytosol. Triphosphate phosphohydrolase (EC 3.6.1.25, 3.6.1.1), no gene assigned.
- ADP + H+ + Triphosphate => ATP + PPi in the cytosol. ATP:polyphosphate phosphotransferase (EC 2.7.4.1), no gene assigned.
- AMP + H+ + Triphosphate <=> ADP + PPi in the cytosol. adenylate kinase (Inorganic triphosphate) (EC 2.7.4.3), no gene assigned.
- H2O + Adenosine 3-5-bisphosphate => Phosphate + AMP + H+ in the cytosol. Adenosine 3',5'-bisphosphate 3'(2')-phosphohydrolase (EC 3.1.3.7), no gene assigned.
- H2O + Acetamide => NH3 + Acetate in the cytosol. Acetamide amidohydrolase (EC 3.5.1.4), no gene assigned.
- Selenocysteine + O-Acetylhomoserine <=> Acetate + H+ + Selenocystathionine in the cytosol. O-Acetylhomoserine succinate-lyase (adding cysteine) (EC 2.5.1.48), no gene assigned.
- H2O + Selenocystathionine <=> NH3 + 2-Oxobutyrate + Selenocysteine in the cytosol. Selenocystathionine Lysteine-lyase (deaminating) (EC 4.4.1.1), no gene assigned.
- 2-Oxobutyrate + 2-Hydroxyethyl-ThPP => TPP + 2-Aceto-2-hydroxybutanoate in the cytosol. (S)-2-Aceto-2-hydroxybutanoate pyruvate-lyase (carboxylating) (EC 2.2.1.6), no gene assigned.
- TPP + ALCTT <=> Pyruvate + 2-Hydroxyethyl-ThPP in the cytosol. 2-Acetolactate pyruvate-lyase (carboxylating) (EC 2.2.1.6), no gene assigned.
- H2O + Cystathionine <=> NH3 + Pyruvate + Homocysteine in the cytosol. Cystathionine L-homocysteine-lyase (deaminating) (EC 4.4.1.8), no gene assigned.
- CoA + Pyruvate + Oxidizedferredoxin => CO2 + Acetyl-CoA + H+ + Reducedferredoxin in the cytosol. rxn05938 (EC 1.2.7.1), no gene assigned.
- Acetyl-CoA + Maltose => CoA + Acetyl-maltose in the cytosol. Acetyl-CoA:maltose O-acetyltransferase (EC 2.3.1.79), no gene assigned.
- Acetyl-CoA + Bekanamycin => CoA + H+ + N6'-Acetylkanamycin-B in the cytosol. Acetyl-CoA:kanamycin-B N6'-acetyltransferase (EC 2.3.1.82), no gene assigned.
- 14 NADPH + Acetyl-CoA + 20 H+ + 7 Malonyl-CoA => 6 H2O + 14 NADP + 8 CoA + 7 CO2 + Palmitate in the cytosol. KAS8 (EC 2.3.1.41), no gene assigned.
- 12 NADPH + Acetyl-CoA + 17 H+ + 6 Malonyl-CoA => 5 H2O + 12 NADP + 7 CoA + 6 CO2 + Myristic acid in the cytosol. b-ketoacyl synthetase (n-C14:0) (EC 2.3.1.41), no gene assigned.
- Acetyl-CoA + beta-D-Galactoside => CoA + 6-Acetyl-beta-D-galactoside in the cytosol. Acyl-CoA:beta-D-galactoside 6-acetyltransferase (EC 2.3.1.18), no gene assigned.
- Acetyl-CoA + Carboxybiotin-carboxyl-carrier protein => Malonyl-CoA + Holo-[carboxylase] in the cytosol. Acetyl-CoA:carbon-dioxide ligase (ADP-forming) (EC 6.4.1.2), no gene assigned.
- 10 NADPH + 14 H+ + 5 Malonyl-CoA + Isobutyryl-CoA => 4 H2O + 10 NADP + 6 CoA + 5 CO2 + fa1 in the cytosol. KAS1 (EC 2.3.1.41), no gene assigned.
- ATP + CoA + H+ + fa1 => PPi + AMP + fa1coa in the cytosol. FACOAL140(ISO) (EC 6.2.1.3), no gene assigned.
- Glycerol-3-phosphate + 0.1 Palmitoyl-CoA + 0.03 strcoa + 0.03 Myristoyl-CoA + 0.07 fa11coa + 0.17 fa12coa + 0.01 fa1coa + 0.2 fa3coa + 0.34 fa4coa + 0.05 fa6coa <=> CoA + 0.01 1ag3p_BS in the cytosol. G3POA_BS (EC 2.3.1.15), no gene assigned.
- Glycerol-3-phosphate + 0.1 Palmitoyl-CoA + 0.03 strcoa + 0.03 Myristoyl-CoA + 0.07 Iso-C17:0 CoA + 0.17 Anteiso-C17:0 CoA + 0.01 Iso-C14:0 CoA + 0.2 Iso-C15:0 CoA + 0.34 Anteiso-C15:0 CoA + 0.05 Iso-C16:0 CoA <=> CoA + 0.01 1ag3p_BS in the cytosol. glycerol-3-phosphate O-acyltransferase (EC 2.3.1.15), no gene assigned.
- Glycerol-3-phosphate + fa1coa => CoA + 1-isotetradecanoyl-sn-glycerol 3-phosphate in the cytosol. isotetradecanoyl-glycerol-3-phosphate O-acyltransferase (EC 2.3.1.15), no gene assigned.
- fa1coa + 1-isotetradecanoyl-sn-glycerol 3-phosphate => CoA + 1,2-diisotetradecanoyl-sn-glycerol 3-phosphate in the cytosol. isotetradecanoyl-1-acylglycerol-3-phosphate O-acyltransferase (EC 2.3.1.51), no gene assigned.
- CTP + 1,2-diisotetradecanoyl-sn-glycerol 3-phosphate <=> PPi + CDP-1,2-diisotetradecanoylglycerol in the cytosol. isotetradecanoyl-phosphatidate cytidylyltransferase (EC 2.7.7.41), no gene assigned.
- Glycerol-3-phosphate + CDP-1,2-diisotetradecanoylglycerol => CMP + Diisotetradecanoylphosphatidylglycerophosphate in the cytosol. isotetradecanoyl-CDPdiacylglycerol:sn-glycerol-3-phosphate 3-phosphatidyltransferase (EC 2.7.8.5), no gene assigned.
- ATP + CoA + H+ + fa1 => PPi + AMP + Iso-C14:0 CoA in the cytosol. fatty-acid--CoA ligase (Iso-C14:0) (EC 6.2.1.3), no gene assigned.
- 12 NADPH + 17 H+ + 6 Malonyl-CoA + Isovaleryl-CoA => 5 H2O + 12 NADP + 7 CoA + 6 CO2 + fa11 in the cytosol. KAS11 (EC 2.3.1.41), no gene assigned.
- ATP + CoA + H+ + fa11 => PPi + AMP + fa11coa in the cytosol. FACOAL170(ISO) (EC 6.2.1.3), no gene assigned.
- Glycerol-3-phosphate + fa11coa => CoA + 1-isoheptadecanoyl-sn-glycerol 3-phosphate in the cytosol. isoheptadecanoyl-glycerol-3-phosphate O-acyltransferase (EC 2.3.1.15), no gene assigned.
- fa11coa + 1-isoheptadecanoyl-sn-glycerol 3-phosphate => CoA + 1,2-diisoheptadecanoyl-sn-glycerol 3-phosphate in the cytosol. isoheptadecanoyl-1-acylglycerol-3-phosphate O-acyltransferase (EC 2.3.1.51), no gene assigned.
- CTP + 1,2-diisoheptadecanoyl-sn-glycerol 3-phosphate <=> PPi + CDP-1,2-diisoheptadecanoylglycerol in the cytosol. isoheptadecanoyl-phosphatidate cytidylyltransferase (EC 2.7.7.41), no gene assigned.
- Glycerol-3-phosphate + CDP-1,2-diisoheptadecanoylglycerol => CMP + Diisoheptadecanoylphosphatidylglycerophosphate in the cytosol. isoheptadecanoyl-CDPdiacylglycerol:sn-glycerol-3-phosphate 3-phosphatidyltransferase (EC 2.7.8.5), no gene assigned.
- ATP + CoA + H+ + fa11 => PPi + AMP + Iso-C17:0 CoA in the cytosol. fatty-acid--CoA ligase (Iso-C17:0) (EC 6.2.1.3), no gene assigned.
- 12 NADPH + 17 H+ + 6 Malonyl-CoA + 2-Methylbutyryl-CoA => 5 H2O + 12 NADP + 7 CoA + 6 CO2 + fa12 in the cytosol. KAS12 (EC 2.3.1.41), no gene assigned.
- ATP + CoA + H+ + fa12 => PPi + AMP + fa12coa in the cytosol. FACOAL170(anteiso) (EC 6.2.1.3), no gene assigned.
- Glycerol-3-phosphate + fa12coa => CoA + 1-anteisoheptadecanoyl-sn-glycerol 3-phosphate in the cytosol. anteisoheptadecanoyl-glycerol-3-phosphate O-acyltransferase (EC 2.3.1.15), no gene assigned.
- fa12coa + 1-anteisoheptadecanoyl-sn-glycerol 3-phosphate => CoA + 1,2-dianteisoheptadecanoyl-sn-glycerol 3-phosphate in the cytosol. anteisoheptadecanoyl-1-acylglycerol-3-phosphate O-acyltransferase (EC 2.3.1.51), no gene assigned.
- CTP + 1,2-dianteisoheptadecanoyl-sn-glycerol 3-phosphate <=> PPi + CDP-1,2-dianteisoheptadecanoylglycerol in the cytosol. anteisoheptadecanoyl-phosphatidate cytidylyltransferase (EC 2.7.7.41), no gene assigned.
- Glycerol-3-phosphate + CDP-1,2-dianteisoheptadecanoylglycerol => CMP + Dianteisoheptadecanoylphosphatidylglycerophosphate in the cytosol. anteisoheptadecanoyl-CDPdiacylglycerol:sn-glycerol-3-phosphate 3-phosphatidyltransferase (EC 2.7.8.5), no gene assigned.
- ATP + CoA + H+ + fa12 => PPi + AMP + Anteiso-C17:0 CoA in the cytosol. fatty-acid--CoA ligase (anteiso-C17:0) (EC 6.2.1.3), no gene assigned.
- 10 NADPH + 14 H+ + 5 Malonyl-CoA + Isovaleryl-CoA => 4 H2O + 10 NADP + 6 CoA + 5 CO2 + fa3 in the cytosol. KAS3 (EC 2.3.1.41), no gene assigned.
- ATP + CoA + H+ + fa3 => PPi + AMP + fa3coa in the cytosol. FACOAL150(ISO) (EC 6.2.1.3), no gene assigned.
- Glycerol-3-phosphate + fa3coa => CoA + 1-isopentadecanoyl-sn-glycerol 3-phosphate in the cytosol. isopentadecanoyl-glycerol-3-phosphate O-acyltransferase (EC 2.3.1.15), no gene assigned.
- fa3coa + 1-isopentadecanoyl-sn-glycerol 3-phosphate => CoA + 1,2-diisopentadecanoyl-sn-glycerol 3-phosphate in the cytosol. isopentadecanoyl-1-acylglycerol-3-phosphate O-acyltransferase (EC 2.3.1.51), no gene assigned.
- CTP + 1,2-diisopentadecanoyl-sn-glycerol 3-phosphate <=> PPi + CDP-1,2-diisopentadecanoylglycerol in the cytosol. isopentadecanoyl-phosphatidate cytidylyltransferase (EC 2.7.7.41), no gene assigned.
- Glycerol-3-phosphate + CDP-1,2-diisopentadecanoylglycerol => CMP + Diisopentadecanoylphosphatidylglycerophosphate in the cytosol. isopentadecanoyl-CDPdiacylglycerol:sn-glycerol-3-phosphate 3-phosphatidyltransferase (EC 2.7.8.5), no gene assigned.
- ATP + CoA + H+ + fa3 => PPi + AMP + Iso-C15:0 CoA in the cytosol. fatty-acid--CoA ligase (Iso-C15:0) (EC 6.2.1.3), no gene assigned.
- 10 NADPH + 14 H+ + 5 Malonyl-CoA + 2-Methylbutyryl-CoA => 4 H2O + 10 NADP + 6 CoA + 5 CO2 + fa4 in the cytosol. KAS4 (EC 2.3.1.41), no gene assigned.
- ATP + CoA + H+ + fa4 => PPi + AMP + fa4coa in the cytosol. FACOAL150(anteiso) (EC 6.2.1.3), no gene assigned.
- Glycerol-3-phosphate + fa4coa => CoA + 1-anteisopentadecanoyl-sn-glycerol 3-phosphate in the cytosol. anteisopentadecanoyl-glycerol-3-phosphate O-acyltransferase (EC 2.3.1.15), no gene assigned.
- fa4coa + 1-anteisopentadecanoyl-sn-glycerol 3-phosphate => CoA + 1,2-dianteisopentadecanoyl-sn-glycerol 3-phosphate in the cytosol. anteisopentadecanoyl-1-acylglycerol-3-phosphate O-acyltransferase (EC 2.3.1.51), no gene assigned.
- CTP + 1,2-dianteisopentadecanoyl-sn-glycerol 3-phosphate <=> PPi + CDP-1,2-dianteisopentadecanoylglycerol in the cytosol. anteisopentadecanoyl-phosphatidate cytidylyltransferase (EC 2.7.7.41), no gene assigned.
- Glycerol-3-phosphate + CDP-1,2-dianteisopentadecanoylglycerol => CMP + Dianteisopentadecanoylphosphatidylglycerophosphate in the cytosol. anteisopentadecanoyl-CDPdiacylglycerol:sn-glycerol-3-phosphate 3-phosphatidyltransferase (EC 2.7.8.5), no gene assigned.
- ATP + CoA + H+ + fa4 => PPi + AMP + Anteiso-C15:0 CoA in the cytosol. fatty-acid--CoA ligase (anteiso-C15:0) (EC 6.2.1.3), no gene assigned.
- 12 NADPH + 17 H+ + 6 Malonyl-CoA + Isobutyryl-CoA => 5 H2O + 12 NADP + 7 CoA + 6 CO2 + fa6 in the cytosol. KAS6 (EC 2.3.1.41), no gene assigned.
- ATP + CoA + H+ + fa6 => PPi + AMP + fa6coa in the cytosol. FACOAL160(ISO) (EC 6.2.1.3), no gene assigned.
- Glycerol-3-phosphate + fa6coa => CoA + 1-isohexadecanoyl-sn-glycerol 3-phosphate in the cytosol. isohexadecanoyl-glycerol-3-phosphate O-acyltransferase (EC 2.3.1.15), no gene assigned.
- fa6coa + 1-isohexadecanoyl-sn-glycerol 3-phosphate => CoA + 1,2-diisohexadecanoyl-sn-glycerol 3-phosphate in the cytosol. isohexadecanoyl-1-acylglycerol-3-phosphate O-acyltransferase (EC 2.3.1.51), no gene assigned.
- CTP + 1,2-diisohexadecanoyl-sn-glycerol 3-phosphate <=> PPi + CDP-1,2-diisohexadecanoylglycerol in the cytosol. isohexadecanoyl-phosphatidate cytidylyltransferase (EC 2.7.7.41), no gene assigned.
- Glycerol-3-phosphate + CDP-1,2-diisohexadecanoylglycerol => CMP + Diisohexadecanoylphosphatidylglycerophosphate in the cytosol. isohexadecanoyl-CDPdiacylglycerol:sn-glycerol-3-phosphate 3-phosphatidyltransferase (EC 2.7.8.5), no gene assigned.
- ATP + CoA + H+ + fa6 => PPi + AMP + Iso-C16:0 CoA in the cytosol. fatty-acid--CoA ligase (Iso-C16:0) (EC 6.2.1.3), no gene assigned.
- 11 NADPH + 16 H+ + 6 Malonyl-CoA + 2-Methylbutyryl-CoA <=> 5 H2O + 11 NADP + 7 CoA + 6 CO2 + Fatty acid (Anteiso-C17:1) in the cytosol. b-ketoacyl synthetase (Anteiso-C17:1) (EC 2.3.1.41), no gene assigned.
- ATP + CoA + Fatty acid (Anteiso-C17:1) => PPi + AMP + Anteiso-C17:1 CoA in the cytosol. fatty-acid--CoA ligase (anteiso-C17:1) (EC 6.2.1.3), no gene assigned.
- 16 NADPH + Acetyl-CoA + 23 H+ + 8 Malonyl-CoA => 7 H2O + 16 NADP + 9 CoA + 8 CO2 + ocdca in the cytosol. b-ketoacyl synthetase (n-C18:0) (EC 2.3.1.41), no gene assigned.
- ATP + CoA + H+ + ocdca => PPi + AMP + strcoa in the cytosol. fatty-acid-CoA ligase (octadecanoate transport via vectoral Co-A coupling) (EC 6.2.1.3), no gene assigned.
- strcoa + 1-octadecanoyl-sn-glycerol 3-phosphate => CoA + 1,2-dioctadecanoyl-sn-glycerol 3-phosphate in the cytosol. stearoyl-1-acylglycerol-3-phosphate O-acyltransferase (EC 2.3.1.51), no gene assigned.
- CTP + 1,2-dioctadecanoyl-sn-glycerol 3-phosphate <=> PPi + CDP-1,2-dioctadecanoylglycerol in the cytosol. CDP-diacylglycerol synthetase (n-C18:0) (EC 2.7.7.41), no gene assigned.
- Glycerol-3-phosphate + CDP-1,2-dioctadecanoylglycerol <=> CMP + Phosphatidylglycerophosphate dioctadecanoyl in the cytosol. Phosphatidylglycerol synthase (n-C18:0) (EC 2.7.8.5), no gene assigned.
- 15 NADPH + Acetyl-CoA + 22 H+ + 8 Malonyl-CoA => 7 H2O + 15 NADP + 9 CoA + 8 CO2 + octadecenoate in the cytosol. b-ketoacyl synthetase (n-C18:1) (EC 2.3.1.41), no gene assigned.
- ATP + CoA + H+ + octadecenoate => PPi + AMP + Octadecenoyl-CoA in the cytosol. fatty-acid-CoA ligase (octadecenoate transport via vectoral Co-A coupling) (EC 6.2.1.3), no gene assigned.
- 11 NADPH + 16 H+ + 6 Malonyl-CoA + Isobutyryl-CoA <=> 5 H2O + 11 NADP + 7 CoA + 6 CO2 + Fatty acid (Iso-C16:1) in the cytosol. b-ketoacyl synthetase (Iso-C16:1) (EC 2.3.1.41), no gene assigned.
- ATP + CoA + Fatty acid (Iso-C16:1) => PPi + AMP + Iso-C16:1 CoA in the cytosol. fatty-acid--CoA ligase (Iso-C16:1) (EC 6.2.1.3), no gene assigned.
- 13 NADPH + Acetyl-CoA + 19 H+ + 7 Malonyl-CoA => 6 H2O + 13 NADP + 8 CoA + 7 CO2 + hexadecenoate in the cytosol. b-ketoacyl synthetase (n-C16:1) (EC 2.3.1.41), no gene assigned.
- ATP + CoA + H+ + hexadecenoate => PPi + AMP + Hexadecenoyl-CoA in the cytosol. fatty-acid-CoA ligase (hexadecenoate transport via vectoral Co-A coupling) (EC 6.2.1.3), no gene assigned.
- 11 NADPH + 16 H+ + 6 Malonyl-CoA + Isovaleryl-CoA <=> 5 H2O + 11 NADP + 7 CoA + 6 CO2 + Fatty acid (Iso-C17:1) in the cytosol. b-ketoacyl synthetase (Iso-C17:1) (EC 2.3.1.41), no gene assigned.
- ATP + CoA + Fatty acid (Iso-C17:1) => PPi + AMP + Iso-C17:1 CoA in the cytosol. fatty-acid--CoA ligase (Iso-C17:1) (EC 6.2.1.3), no gene assigned.
- 54.613 H2O + 59.98 ATP + 0.001787 NAD + 4.5e-05 NADH + 0.000335 NADPH + 0.000112 NADP + 0.000168 CoA + 0.01128 NH3 + 0.000223 FAD + 0.000223 Pyridoxal phosphate + 0.000223 S-Adenosyl-L-methionine + 0.000279 Acetyl-CoA + 0.2557 L-Glutamate + 0.000223 Heme + 0.003008 Mn2+ + 0.5953 Glycine + 0.003008 Zn2+ + 0.4991 L-Alanine + 0.2091 GTP + 0.3334 L-Lysine + 0.2342 L-Aspartate + 0.000223 GSH + 0.00376 Sulfate + 0.2874 L-Arginine + 0.1298 CTP + 0.2557 L-Glutamine + 0.2097 L-Serine + 0.000223 TPP + 0.003008 Cu2+ + 0.1493 L-Methionine + 0.1401 UTP + 0.004512 Ca2+ + 0.05523 L-Tryptophan + 0.18 L-Phenylalanine + 0.134 L-Tyrosine + 3.1e-05 Malonyl-CoA + 9.8e-05 Succinyl-CoA + 0.08899 L-Cysteine + 0.000223 Tetrahydrofolate + 0.004512 Cl- + 0.4378 L-Leucine + 0.02481 dATP + 0.03327 Putrescine + 0.0921 L-Histidine + 0.000223 5-10-Methylenetetrahydrofolate + 0.2148 L-Proline + 0.2342 L-Asparagine + 0.003008 Co2+ + 0.4119 L-Valine + 0.2465 L-Threonine + 0.000223 10-Formyltetrahydrofolate + 0.000223 Chorismate + 0.000223 Riboflavin + 0.02561 dGTP + 0.007519 Mg + 0.006744 Spermidine + 0.2823 L-Isoleucine + 0.000223 5-Methyltetrahydrofolate + 0.02561 dCTP + 0.02481 TTP + 0.000223 Siroheme + 5.5e-05 Bactoprenyl diphosphate + 0.006767 Fe2+ + 0.006767 fe3 + 0.001345 two linked disacharide tripeptide murein units (uncrosslinked, middle of chain) + 0.000605 two disacharide linked murein units, tripeptide crosslinked tetrapeptide (A2pm->D-ala) (middle of chain) + 0.005381 two linked disacharide tetrapeptide murein units (uncrosslinked, middle of chain) + 0.005448 two disacharide linked murein units, tetrapeptide corsslinked tetrapeptide (A2pm->D-ala) (middle of chain) + 0.000673 three disacharide linked murein units (tetrapeptide crosslinked tetrapeptide (A2pm->D-ala) & tetrapeptide corsslinked tetrapeptide (A2pm->D-ala)) (middle of chain) => 59.81 ADP + 58.8062 Phosphate + 0.7498 PPi + 59.81 H+ + Biomass in the cytosol. Biomass_Bacteria, no gene assigned.
- ATP + H2CO3 + Holo-[carboxylase] <=> ADP + Phosphate + H+ + Carboxybiotin-carboxyl-carrier protein in the cytosol. biotin-carboxyl-carrier-protein:carbon-dioxide ligase (ADP-forming) (EC 6.3.4.14), no gene assigned.
- Acetyl-CoA + D-Glucose => CoA + 6-Acetyl-D-glucose in the cytosol. D-glucose O-acetyltransferase (EC 2.3.1.79), no gene assigned.
- Acetyl-CoA + Spermidine => CoA + H+ + N8-Acetylspermidine in the cytosol. Spermidine acetyltransferase (N8) (EC 2.3.1.57), no gene assigned.
- 2 Acetyl-CoA + Spermine => 2 CoA + 2 H+ + N1,N12-Diacetylspermine in the cytosol. Spermidine acetyltransferase (spermine) (EC 2.3.1.57), no gene assigned.
- Acetyl-CoA + 2-Oxoglutarate => CoA + H+ + trans-homoaconitate in the cytosol. alpha-ketoglutarate:CoA ligase (EC 4.1.3.-), no gene assigned.
- Acetyl-CoA + Phosphinothricin <=> CoA + N-Acetylphinothricin in the cytosol. acetyl-CoA:phosphinothricin N-acetyltransferase (EC 2.3.1.183), no gene assigned.
- 2 L-Glutamate + Oxidizedferredoxin <=> 2-Oxoglutarate + L-Glutamine + 2 H+ + Reducedferredoxin in the cytosol. L-Glutamate:ferredoxin oxidoreductase (transaminating) (EC 1.4.7.1), no gene assigned.
- 2-Oxoglutarate + 4-Hydroxy-L-glutamate <=> L-Glutamate + 4-Hydroxy-2-oxoglutarate in the cytosol. 4-Hydroxy-L-glutamate:2-oxoglutarate aminotransferase (EC 2.6.1.23, 2.6.1.1), no gene assigned.
- 2-Oxoglutarate + D-Lysine <=> L-Glutamate + 2-Oxo-6-aminocaproate in the cytosol. D-Lysine:2-oxoglutarate aminotransferase (EC 2.6.1.21), no gene assigned.
- NADPH + CO2 + 2-Oxoglutarate => NADP + 2 H+ + Oxalosuccinate in the cytosol. Oxalosuccinate:NADP+ oxidoreductase (decarboxylating) (EC 1.1.1.42), no gene assigned.
- CO2 + H+ + Succinyl-CoA + Reducedferredoxin <=> CoA + 2-Oxoglutarate + Oxidizedferredoxin in the cytosol. 2-oxoglutarate synthase (rev) (EC 1.2.7.3), no gene assigned.
- NADH + 2-Oxoglutarate + H+ => NAD + 2-Hydroxyglutarate in the cytosol. rxn11732 (EC 1.1.1.95), no gene assigned.
- 2 Oxidizedferredoxin + H2 => 2 H+ + 2 Reducedferredoxin in the cytosol. Reduced ferredoxin:H+ oxidoreductase (EC 1.12.7.2), no gene assigned.
- NADP + H+ + Reducedferredoxin <=> NADPH + Oxidizedferredoxin in the cytosol. Ferredoxin:NADP+ oxidoreductase (EC 1.18.1.2), no gene assigned.
- CoA + 2-Oxobutyrate + Oxidizedferredoxin <=> CO2 + H+ + Propionyl-CoA + Reducedferredoxin in the cytosol. 2-oxobutanoate:ferredoxin 2-oxidoreductase (CoA-propionylating) (EC 1.2.7.1, 1.2.7.2), no gene assigned.
- Pyruvate + H+ + Protein N-pros-phosphohistidine => Phosphoenolpyruvate + Protein histidine in the cytosol. Phosphoenolpyruvate:protein-L-histidine N-pros-phosphotransferase (EC 2.7.3.9), no gene assigned.
- Phosphoenolpyruvate + CDP => Pyruvate + CTP in the cytosol. CTP:pyruvate O2-phosphotransferase (EC 2.7.1.40), no gene assigned.
- CoA + Pyruvate + FMN + H+ => CO2 + Acetyl-CoA + FMNH2 in the cytosol. PDH2 (EC 1.2.7.1), no gene assigned.
- 5-10-Methylenetetrahydrofolate + dUMP + FMNH2 <=> FMN + Tetrahydrofolate + dTMP in the cytosol. TMDSf (EC 2.1.1.45), no gene assigned.
- NAD + Tetrahydrofolate => NADH + 3 H+ + Folate in the cytosol. 5,6,7,8-Tetrahydrofolate:NAD+ oxidoreductase (EC 1.5.1.3), no gene assigned.
- NADP + Tetrahydrofolate => NADPH + 3 H+ + Folate in the cytosol. 5,6,7,8-Tetrahydrofolate:NADP+ oxidoreductase (EC 1.5.1.3), no gene assigned.
- Tetrahydrofolate + S-aminomethyldihydrolipoamide <=> NH3 + 5-10-Methylenetetrahydrofolate + Dihydrolipoamide in the cytosol. glycine-cleavage system (lipoamide) irreversible, mitochondrial (EC 2.1.2.10), no gene assigned.
- 5-10-Methylenetetrahydrofolate + FADH2 + tRNA UpsiC => FAD + Tetrahydrofolate + tRNA TpsiC in the cytosol. 5,10-Methylenetetrahydrofolate:tRNA-UpsiC (EC 2.1.1.74), no gene assigned.
- NAD + Dihydrolipoamide <=> NADH + H+ + Lipoamide in the cytosol. Dihydrolipoamide:NAD+ oxidoreductase (EC 1.8.1.4), no gene assigned.
- 4-oxalcitromalate <=> Pyruvate + Oxaloacetate in the cytosol. 4-oxalcitromalate aldolase (EC 4.1.3.17), no gene assigned.
- H2O + Pyruvate + Glyceraldehyde3-phosphate => Phosphate + CO2 + 1-Deoxy-D-xylulose in the cytosol. Hypothetical enzyme, no gene assigned.
- L-Tyrosine + L-Cysteine + 1-Deoxy-D-xylulose => H2O + CO2 + NH3 + Pyruvate + 2 H+ + 4-Methyl-5--2-hydroxyethyl-thiazole + 4-Hydroxy-benzylalcohol in the cytosol. thiazole synthesis from xylulose, no gene assigned.
- Pyruvate + dCTP <=> Phosphoenolpyruvate + dCDP in the cytosol. rxn90004 (EC 2.7.1.40), no gene assigned.
- UDP + Phosphoenolpyruvate => Pyruvate + UTP in the cytosol. UTP:pyruvate O2-phosphotransferase (EC 2.7.1.40), no gene assigned.
- Pyruvate + TTP <=> Phosphoenolpyruvate + dTDP in the cytosol. rxn90005 (EC 2.7.1.40), no gene assigned.
- Phosphoenolpyruvate + IDP => Pyruvate + ITP in the cytosol. ITP:pyruvate O2-phosphotransferase (EC 2.7.1.40), no gene assigned.
- ITP + D-fructose-6-phosphate => IDP + D-fructose-1,6-bisphosphate in the cytosol. ITP:D-fructose-6-phosphate 1-phosphotransferase (EC 2.7.1.11), no gene assigned.
- AMP + ITP <=> ADP + IDP in the cytosol. adentylate kinase (ITP) (EC 2.7.4.3), no gene assigned.
- ITP + Sedoheptulose7-phosphate => IDP + Sedoheptulose 1,7-bisphosphate in the cytosol. ITP:Sedoheptulose 7-phosphate 1-phosphotransferase (EC 2.7.1.11), no gene assigned.
- UTP + D-fructose-6-phosphate => UDP + D-fructose-1,6-bisphosphate in the cytosol. UTP:D-fructose-6-phosphate 1-phosphotransferase (EC 2.7.1.11), no gene assigned.
- UTP + Sedoheptulose7-phosphate => UDP + Sedoheptulose 1,7-bisphosphate in the cytosol. UTP:Sedoheptulose 7-phosphate 1-phosphotransferase (EC 2.7.1.11), no gene assigned.
- UTP + N-Acetyl-D-glucosamine1-phosphate <=> PPi + UDP-N-acetyl-D-galactosamine in the cytosol. UDP-N-acetylglucosamine diphosphorylase (EC 2.7.7.23), no gene assigned.
- H2O + UDP-N-acetyl-D-galactosamine => UMP + N-Acetyl-D-galactosamine 1-phosphate in the cytosol. UDP-N-acetyl-D-galactosamine pyrophosphohydrolase (periplasm) (EC 3.6.1.45), no gene assigned.
- Undecaprenylphosphate + UDP-N-acetylmuramoyl-L-alanyl-D-glutamyl-L-lysyl-D-alanyl-D-alanine <=> UMP + N-acetylmuramoyl-L-alanyl-D-glutamyl-L-lysyl-D-alanyl-D-alanine-diphosphoundecaprenol in the cytosol. UDPMurAc(oyl-L-Ala-D-gamma-Glu-L-Lys-D-Ala-D-Ala):undecaprenyl- (EC 2.7.8.13), no gene assigned.
- UDP-N-acetylglucosamine + N-acetylmuramoyl-L-alanyl-D-glutamyl-L-lysyl-D-alanyl-D-alanine-diphosphoundecaprenol <=> UDP + Undecaprenyl-diphospho-N-acetylmuramoyl-(N-acetylglucosamine)-L-alanyl-D-glutamyl-L-lysyl-D-alanyl-D-alanine in the cytosol. UDP-N-acetylglucosamine-N-acetylmuramyl-(pentapeptide)pyrophosphoryl-undecaprenol N-acetylglucosamine transferase (EC 2.4.1.227), no gene assigned.
- ATP + NH3 + Undecaprenyl-diphospho-N-acetylmuramoyl-(N-acetylglucosamine)-L-alanyl-D-glutamyl-L-lysyl-D-alanyl-D-alanine => ADP + Phosphate + H+ + Undecaprenyl-diphospho-N-acetylmuramoyl-(N-acetylglucosamine)-L-alanyl-D-glutaminyl-L-lysyl-D-alanyl-D-alanine in the cytosol. Undecaprenyl-diphospho-N-acetylmuramoyl-(N-acetylglucosamine)- (EC 6.3.1.2), no gene assigned.
- H2O + N-Acetyl-D-galactosamine 1-phosphate => Phosphate + H+ + N-Acetyl-D-chondrosamine in the cytosol. N-acetyl-D-galactosamine 1-phosphatase (periplasm) (EC 3.1.3.10), no gene assigned.
- NAD + 4-Hydroxy-benzylalcohol <=> NADH + H+ + p-Hydroxybenzaldehyde in the cytosol. 4-hydroxy-benzyl-alcohol dehydrogenase, no gene assigned.
- CTP + D-fructose-6-phosphate => CDP + D-fructose-1,6-bisphosphate in the cytosol. CTP:D-fructose-6-phosphate 1-phosphotransferase (EC 2.7.1.11), no gene assigned.
- CTP + Sedoheptulose7-phosphate => CDP + Sedoheptulose 1,7-bisphosphate in the cytosol. CTP:Sedoheptulose 7-phosphate 1-phosphotransferase (EC 2.7.1.11), no gene assigned.
- CTP + N-Acylneuraminate => PPi + CMP-N-acylneuraminate in the cytosol. CTP:N-acylneuraminate cytidylyltransferase (EC 2.7.7.43), no gene assigned.
- CTP + 1,2-didodecanoyl-sn-glycerol 3-phosphate <=> PPi + CDP-1,2-didodecanoylglycerol in the cytosol. CDP-diacylglycerol synthetase (n-C12:0) (EC 2.7.7.41), no gene assigned.
- Glycerol-3-phosphate + CDP-1,2-didodecanoylglycerol <=> CMP + Phosphatidylglycerophosphate didodecanoyl in the cytosol. Phosphatidylglycerol synthase (n-C12:0) (EC 2.7.8.5), no gene assigned.
- CTP + 1,2-ditetradecanoyl-sn-glycerol 3-phosphate <=> PPi + CDP-1,2-ditetradecanoylglycerol in the cytosol. CDP-diacylglycerol synthetase (n-C14:0) (EC 2.7.7.41), no gene assigned.
- Glycerol-3-phosphate + CDP-1,2-ditetradecanoylglycerol <=> CMP + Phosphatidylglycerophosphate ditetradecanoyl in the cytosol. Phosphatidylglycerol synthase (n-C14:0) (EC 2.7.8.5), no gene assigned.
- CTP + 1,2-ditetradec-7-enoyl-sn-glycerol 3-phosphate <=> PPi + CDP-1,2-ditetradec-7-enoylglycerol in the cytosol. CDP-diacylglycerol synthetase (n-C14:1) (EC 2.7.7.41), no gene assigned.
- Glycerol-3-phosphate + CDP-1,2-ditetradec-7-enoylglycerol <=> CMP + Phosphatidylglycerophosphate ditetradec-7-enoyl in the cytosol. Phosphatidylglycerol synthase (n-C14:1) (EC 2.7.8.5), no gene assigned.
- CTP + 1,2-dihexadecanoyl-sn-glycerol 3-phosphate <=> PPi + CDP-1,2-dihexadecanoylglycerol in the cytosol. CDP-diacylglycerol synthetase (n-C16:0) (EC 2.7.7.41), no gene assigned.
- Glycerol-3-phosphate + CDP-1,2-dihexadecanoylglycerol => CMP + Phosphatidylglycerophosphate dihexadecanoyl in the cytosol. Phosphatidylglycerol synthase (n-C16:0) (EC 2.7.8.5), no gene assigned.
- CTP + 1,2-dihexadec-9-enoyl-sn-glycerol 3-phosphate <=> PPi + CDP-1,2-dihexadec-9-enoylglycerol in the cytosol. CDP-diacylglycerol synthetase (n-C16:1) (EC 2.7.7.41), no gene assigned.
- Glycerol-3-phosphate + CDP-1,2-dihexadec-9-enoylglycerol <=> CMP + Phosphatidylglycerophosphate dihexadec-9-enoyl in the cytosol. Phosphatidylglycerol synthase (n-C16:1) (EC 2.7.8.5), no gene assigned.
- CTP + 1,2-dioctadec-11-enoyl-sn-glycerol 3-phosphate <=> PPi + CDP-1,2-dioctadec-11-enoylglycerol in the cytosol. CDP-diacylglycerol synthetase (n-C18:1) (EC 2.7.7.41), no gene assigned.
- Glycerol-3-phosphate + CDP-1,2-dioctadec-11-enoylglycerol <=> CMP + Phosphatidylglycerophosphate dioctadec-11-enoyl in the cytosol. Phosphatidylglycerol synthase (n-C18:1) (EC 2.7.8.5), no gene assigned.
- CTP + flavodoxin (reduced) <=> H2O + dCTP + flavodoxin (oxidized) in the cytosol. ribonucleoside-triphosphate reductase (CTP) (flavodoxin), no gene assigned.
- NADPH + H+ + flavodoxin (oxidized) <=> NADP + flavodoxin (reduced) in the cytosol. flavodoxin reductase (NADPH) (EC 1.18.1.2), no gene assigned.
- ATP + flavodoxin (reduced) <=> H2O + dATP + flavodoxin (oxidized) in the cytosol. ribonucleoside-triphosphate reductase (ATP) (flavodoxin), no gene assigned.
- H+ + dATP + 3-Phosphoglycerate <=> dADP + 1,3-Bisphospho-D-glycerate in the cytosol. rxn90003 (EC 2.7.2.3), no gene assigned.
- H+ + 3-Phosphoglycerate + dGTP <=> 1,3-Bisphospho-D-glycerate + dGDP in the cytosol. rxn90002 (EC 2.7.2.3), no gene assigned.
- CTP + Mevalonic acid => CDP + 5-phosphomevalonate in the cytosol. mevalonate kinase (ctp) (EC 2.7.1.36), no gene assigned.
- CTP + L-Cysteine + 4-phosphopantothenate => Phosphate + H+ + CDP + (R)-4'-Phosphopantothenoyl-L-cysteine in the cytosol. phosphopantothenate-cysteine ligase (EC 6.3.2.5), no gene assigned.
- TPP + D-Xylulose5-phosphate <=> Glyceraldehyde3-phosphate + 2-(1,2-Dihydroxyethyl)-TPP in the cytosol. D-xylulose-5-phosphate:thiamin diphosphate (EC 2.2.1.1, 2.2.1.3), no gene assigned.
- TPP + Sedoheptulose7-phosphate <=> ribose-5-phosphate + 2-(1,2-Dihydroxyethyl)-TPP in the cytosol. D-Sedoheptulose-7-phosphate:thiamin diphosphate (EC 2.2.1.1), no gene assigned.
- ATP + D-Fructose => ADP + D-fructose-6-phosphate in the cytosol. ATP:D-fructose 6-phosphotransferase (EC 2.7.1.1, 2.7.1.4), no gene assigned.
- PPi + D-fructose-6-phosphate => Phosphate + H+ + D-fructose-1,6-bisphosphate in the cytosol. Pyrophosphate:D-fructose-6-phosphate 1-phosphotransferase (EC 2.7.1.90), no gene assigned.
- D-glucose-6-phosphate <=> D-fructose-6-phosphate in the cytosol. D-Glucose-6-phosphate ketol-isomerase (EC 5.3.1.9), no gene assigned.
- D-mannose-6-phosphate <=> D-fructose-6-phosphate in the cytosol. D-Mannose-6-phosphate ketol-isomerase (EC 5.3.1.8), no gene assigned.
- NADP + trans-1,2-Dihydrobenzene-1,2-diol => NADPH + H+ + Catechol in the cytosol. trans-1,2-dihydrobenzene-1,2-diol:NADP+ oxidoreductase (EC 1.3.1.20), no gene assigned.
- H2O + Glycerophosphodiester => Alcohol + Glycerol-3-phosphate in the cytosol. Glycerophosphodiester glycerophosphohydrolase (EC 3.1.4.46), no gene assigned.
- Glycerol-3-phosphate + Dodecanoyl-ACP => ACP + 1-dodecanoyl-sn-glycerol 3-phosphate in the cytosol. glycerol-3-phosphate acyltransferase (C12:0) (EC 2.3.1.15), no gene assigned.
- CoA + Myristoyl-ACP <=> Myristoyl-CoA + ACP in the cytosol. tetradecanoyl-ACP:[acyl-carrier-protein] transferase (EC 2.3.1.1), no gene assigned.
- Glycerol-3-phosphate + Myristoyl-CoA => CoA + 1-tetradecanoyl-sn-glycerol 3-phosphate in the cytosol. myristoyl-glycerol-3-phosphate O-acyltransferase (EC 2.3.1.15), no gene assigned.
- Myristoyl-ACP + 1-tetradecanoyl-sn-glycerol 3-phosphate => ACP + 1,2-ditetradecanoyl-sn-glycerol 3-phosphate in the cytosol. 1-tetradecanoyl-sn-glycerol 3-phosphate O-acyltransferase (n-C14:0) (EC 2.3.1.51), no gene assigned.
- Tetradecenoyl-ACP + 1-tetradec-7-enoyl-sn-glycerol 3-phosphate <=> ACP + 1,2-ditetradec-7-enoyl-sn-glycerol 3-phosphate in the cytosol. 1-tetradec-7-enoyl-sn-glycerol 3-phosphate O-acyltransferase (n-C14:1) (EC 2.3.1.51), no gene assigned.
- Octadecenoyl-ACP + 1-octadec-11-enoyl-sn-glycerol 3-phosphate <=> ACP + 1,2-dioctadec-11-enoyl-sn-glycerol 3-phosphate in the cytosol. 1-octadec-7-enoyl-sn-glycerol 3-phosphate O-acyltransferase (n-C18:1) (EC 2.3.1.51), no gene assigned.